Peptidoglycan biosynthesis in Lacticaseibacillus rhamnosus LRHMDP2
Subsystem of Lactobacillus rhamnosus LRHMDP2 (Tjmoutinho/Lactobacillus), a genome-scale metabolic model of Lacticaseibacillus rhamnosus LRHMDP2. It holds 7 reactions and 5 genes.
The model file names no subsystems; reactions are grouped by the subsystem or pathway that their identifiers have in BiGG, VMH, KEGG or MetaCyc, so a group may be only a fragment of its pathway.

- ATP + L-Lysine + UDP-N-acetylmuramoyl-L-alanyl-D-glutamate <-> ADP + Phosphate + H+ + UDP-N-acetylmuramoyl-L-alanyl-D-glutamyl-L-lysine in the cytosol. UDP-N-acetylmuramoyl-L-alanyl-D-glutamate:L-lysine gamma-ligase (ADP-forming) (EC 6.3.2.7), encoded by 1203258_._5_._peg_._384.
- H2O + Bactoprenyl diphosphate -> Phosphate + 2 H+ + Undecaprenylphosphate in the cytosol. Undecaprenyl-diphosphate phosphohydrolase (EC 3.6.1.27), encoded by 1203258_._5_._peg_._2495.
- Undecaprenylphosphate + UDPMurAc(oyl-L-Ala-D-gamma-Glu-L-Lys-D-Ala-D-Ala) <-> UMP + MurAc(oyl-L-Ala-D-gamma-Glu-L-Lys-D-Ala-D-Ala)-diphospho- undecaprenol in the cytosol. UDPMurAc(oyl-L-Ala-D-gamma-Glu-L-Lys-D-Ala-D-Ala):undecaprenyl-phosphate phospho-N-acetylmuramoyl-pentapeptide-transferase (EC 2.7.8.13), encoded by 1203258_._5_._peg_._1125.
- Undecaprenylphosphate + UDP-N-acetylmuramoyl-L-alanyl-D-glutamyl-6-carboxy-L-lysyl-D-alanyl- D-alanine <-> UMP + Undecaprenyl-diphospho-N-acetylmuramoyl-L-alanyl-D-glutamyl-meso-2-6-diaminopimeloyl-D-alanyl-D-alanine in the cytosol. UDP-N-acetylmuramoyl-L-alanyl-gamma-D-glutamyl-meso-2,6-diaminopimeloyl-D-alanyl-D-alanine:undecaprenyl-phosphate phospho-N-acetylmuramoyl-pentapeptide-transferase (EC 2.7.8.13), encoded by 1203258_._5_._peg_._1125.
- UDP-N-acetylglucosamine + Undecaprenyl-diphospho-N-acetylmuramoyl-L-alanyl-D-glutamyl-meso-2-6-diaminopimeloyl-D-alanyl-D-alanine <-> UDP + Undecaprenyl-diphospho-N-acetylmuramoyl--N-acetylglucosamine-L-ala-D-glu-meso-2-6-diaminopimeloyl-D-ala-D-ala in the cytosol. UDP-N-acetyl-D-glucosamine:undecaprenyl-diphospho-N-acetylmuramoyl-L-alanyl-gamma-D-glutamyl-meso-2,6-diaminopimeloyl-D-alanyl-D-alanine 4-beta-N-acetylglucosaminlytransferase (EC 2.4.1.227), encoded by 1203258_._5_._peg_._1123.
- UDP-N-acetylglucosamine + MurAc(oyl-L-Ala-D-gamma-Glu-L-Lys-D-Ala-D-Ala)-diphospho- undecaprenol <-> UDP + Undecaprenyl-diphospho-N-acetylmuramoyl-(N-acetylglucosamine)-L-alanyl-gamma-D-glutamyl-L-lysyl-D-alanyl-D-alanine in the cytosol. UDP-N-acetyl-D-glucosamine:N-acetyl-alpha-D-muramyl(oyl-L-Ala-gamma-D-Glu-L-Lys-D-Ala-D-Ala)-diphosphoundecaprenol 4-beta-N-acetylglucosaminlytransferase (EC 2.4.1.227), encoded by 1203258_._5_._peg_._1123.
- ATP + NH3 + Undecaprenyl-diphospho-N-acetylmuramoyl-(N-acetylglucosamine)-L-alanyl-gamma-D-glutamyl-L-lysyl-D-alanyl-D-alanine -> ADP + Phosphate + H+ + Undecaprenyl-diphospho-N-acetylmuramoyl-(N-acetylglucosamine)-L-alanyl-D-isoglutaminyl-L-lysyl-D-alanyl-D-alanine in the cytosol. Undecaprenyl-diphospho-N-acetylmuramoyl-(N-acetylglucosamine)-L-alanyl-gamma-D-glutamyl-L-lysyl-D-alanyl-D-alanine:ammonia ligase (ADP-forming) (EC 6.3.5.-), encoded by 1203258_._5_._peg_._880.